Gut microbiome atlas model msp_1639: Thiamine metabolism
Organism: Desulfovibrio sp. An276 (metagenomic species pangenome msp_1639)
9 reactions.
The model file names no subsystems; reactions are grouped by the subsystem or pathway that their identifiers have in BiGG, VMH, KEGG or MetaCyc, so a group may be only a fragment of its pathway.

1. ATP:4-amino-5-hydroxymethyl-2-methylpyrimidine 5-phosphotransferase, EC 2.7.1.49
   ATP + Toxopyrimidine → ADP + 4-Amino-5-phosphomethyl-2-methylpyrimidine  (cytosol)

2. ATP:4-amino-2-methyl-5-phosphomethylpyrimidine phosphotransferase, EC 2.7.4.7
   ATP + 4-Amino-5-phosphomethyl-2-methylpyrimidine ⇌ ADP + 4-Amino-2-methyl-5-diphosphomethylpyrimidine  (cytosol)

3. 2-Methyl-4-amino-5-hydroxymethylpyrimidine-diphosphate:4-methyl-5-, EC 2.5.1.3
   H+ + 4-Methyl-5--2-phosphoethyl-thiazole + 4-Amino-2-methyl-5-diphosphomethylpyrimidine ⇌ PPi + Thiamine phosphate  (cytosol)

4. ATP:thiamin-phosphate phosphotransferase, EC 2.7.4.16
   ATP + Thiamine phosphate ⇌ ADP + TPP  (cytosol)

5. Thiamin diphosphate phosphohydrolase, EC 3.6.1.15
   H2O + TPP → Phosphate + H+ + Thiamine phosphate  (cytosol)

6. thiamin phosphatase, extracellular, EC 3.1.3.-, 3.1.3.2
   H2O + Thiamine phosphate → Phosphate + H+ + Thiamin  (cytosol)

7. ATP:4-methyl-5-(2-hydroxyethyl)-thiazole 2-phosphotransferase, EC 2.7.1.50
   ATP + 4-Methyl-5--2-hydroxyethyl-thiazole → ADP + 4-Methyl-5--2-phosphoethyl-thiazole  (cytosol)

8. 1-Deoxy-D-xylulose-5-phosphate pyruvate-lyase (carboxylating), EC 2.2.1.7
   Pyruvate + H+ + Glyceraldehyde3-phosphate → CO2 + 1-deoxy-D-xylulose5-phosphate  (cytosol)

9. L-cysteine:[ThiI] sulfurtransferase, EC 2.8.1.7
   L-Cysteine + C15811 ⇌ L-Alanine + C15812  (cytosol)